L-tyrosine degradation V (Stickland reaction) in an organism or community that the file does not name
Subsystem of C_beijerinckii_13821 (DriesClose/Validation-PaRMMoSaHN), a genome-scale metabolic model of an organism or community that the file does not name. It holds 15 reactions and 8 genes.

reaction | equation | compartment | EC | gene rule | PMID
rxn00483_c0: L-Tryptophan:2-oxoglutarate aminotransferase | 2-Oxoglutarate + L-Tryptophan <-> L-Glutamate + Indolepyruvate | cytosol | 2.6.1.1, 2.6.1.57, 2.6.1.27 | EGBHEG_00200 or EGBHEG_09735 or EGBHEG_10665 | -
rxn01947_c0: 5-Hydroxy-L-tryptophan:2-oxoglutarate aminotransferase | 2-Oxoglutarate + 5-Hydroxy-L-tryptophan <-> L-Glutamate + 5-Hydroxyindolepyruvate | cytosol | 2.6.1.1, 2.6.1.57, 2.6.1.27 | EGBHEG_00200 or EGBHEG_09735 or EGBHEG_10665 | -
rxn01447_c0: Indolelactate:NAD+ oxidoreductase | NAD + Indolelactate <-> H+ + NADH + Indolepyruvate | cytosol | 1.1.1.110, 1.1.1.222 | EGBHEG_21415 | -
rxn00997_c0: Phenyllactate:NAD+ oxidoreductase | NAD + PLCT <-> H+ + NADH + Phenylpyruvate | cytosol | 1.1.1.110, 1.1.1.222 | EGBHEG_21415 | -
rxn00998_c0: Phenyllactate:NADP+ oxidoreductase | NADP + PLCT <-> H+ + NADPH + Phenylpyruvate | cytosol | 1.1.1.110, 1.1.1.222 | EGBHEG_21415 | -
rxn02392_c0: 4-hydroxyphenyllactate:NAD+ oxidoreductase | NAD + HPL <-> H+ + NADH + p-hydroxyphenylpyruvate | cytosol | 1.1.1.110, 1.1.1.222 | EGBHEG_21415 | -
rxn02393_c0: (R)-3-(4-hydroxyphenyl)lactate:NAD+ 2-oxidoreductase | NAD + (R)-3-(4-Hydroxyphenyl)lactate <-> H+ + NADH + p-hydroxyphenylpyruvate | cytosol | 1.1.1.110, 1.1.1.222 | EGBHEG_21415 | -
rxn02394_c0: 4-Hydroxyphenyllactate:NADP+ oxidoreductase | NADP + HPL <-> H+ + NADPH + p-hydroxyphenylpyruvate | cytosol | 1.1.1.110, 1.1.1.222 | EGBHEG_21415 | -
rxn02395_c0: (R)-3-(4-hydroxyphenyl)lactate:NADP+ 2-oxidoreductase | NADP + (R)-3-(4-Hydroxyphenyl)lactate <-> H+ + NADPH + p-hydroxyphenylpyruvate | cytosol | 1.1.1.110, 1.1.1.222 | EGBHEG_21415 | -
rxn07603_c0: (E)-cinnamoyl-CoA:(R)-phenyllactate CoA-transferase | H+ + PLCT + Cinnamoyl-CoA -> (E)-Cinnamate + (R)-Phenyllactyl-CoA | cytosol | 2.8.3.17 | - | -
rxn40746_c0: 3-(aryl)acrylate reductase | (E)-Cinnamate + ETF-Reduced -> H+ + ETF-Oxidized + Phenylpropanoate | cytosol | 1.3.8.15 | EGBHEG_05725 or EGBHEG_11625 or EGBHEG_14245 or EGBHEG_23550 | -
rxn43343_c0: 3-(aryl)acryloyl-CoA:(R)-3-(aryl)lactate CoA-transferase | Indolelactate + (E)-3-(indol-3-yl)acryloyl-CoA <-> (R)-3-(indol-3-yl)lactoyl-CoA + (2E)-3-(1H-indol-3-yl)prop-2-enoate | cytosol | 2.8.3.17 | - | -
rxn45361_c0: 3-(aryl)acrylate reductase | ETF-Reduced + (2E)-3-(1H-indol-3-yl)prop-2-enoate -> H+ + ETF-Oxidized + 3-(1H-indol-3-yl)propanoate | cytosol | 1.3.8.15 | EGBHEG_05725 or EGBHEG_11625 or EGBHEG_14245 or EGBHEG_23550 | -
rxn46948_c0: 3-(aryl)acryloyl-CoA:(R)-3-(aryl)lactate CoA-transferase | 4-Coumaroyl-CoA + (R)-3-(4-Hydroxyphenyl)lactate <-> 4-Coumarate + (2R)-2-hydroxy-3-(4-hydroxyphenyl)propanoyl-CoA | cytosol | 2.8.3.17 | - | -
rxn46031_c0: 3-(aryl)acrylate reductase | ETF-Reduced + 4-Coumarate -> H+ + ETF-Oxidized + Phloretate | cytosol | 1.3.8.15 | EGBHEG_05725 or EGBHEG_11625 or EGBHEG_14245 or EGBHEG_23550 | -